One subsystem of AGORA2 Haemophilus influenzae PittHH, a genome-scale metabolic model of Haemophilus influenzae PittHH, version 2.01: 13 reactions and 12 genes.
Reactions are grouped by the subsystem they have in other AGORA2 strains.

reaction | equation | compartment | EC | gene rule | PMID
3,4-Dihydroxy-2-butanone-4-phosphate synthase | D-ribulose 5-phosphate(2-) -> 3,4-dihydroxy-2-butanone 4-phosphate + Formate + H+ | cytoplasm | 4.1.99.12 | 374932.4.628_6.peg | -
riboflavin synthase | 4-(1-D-Ribitylamino)-5-aminouracil + 3,4-dihydroxy-2-butanone 4-phosphate -> 6,7-Dimethyl-8-(1-D-ribityl)lumazine + 2 H2O + phosphate | cytoplasm | 2.5.1.9 | 374932.4.183_8.peg | -
riboflavin synthase | 2 6,7-Dimethyl-8-(1-D-ribityl)lumazine -> 4-(1-D-Ribitylamino)-5-aminouracil + Riboflavin | cytoplasm | 2.5.1.9 | 374932.4.1422_10.peg | -
Riboflavin Kinase | ATP + Riboflavin -> ADP + FMN + H+ | cytoplasm | 2.7.1.26 | 374932.4.1205_17_19.peg | -
FMN Adenylyltransferase | ATP + FMN + H+ -> FAD + Diphosphate | cytoplasm | 2.7.7.2 | 374932.4.1205_17_19.peg | -
diaminohydroxyphosphoribosylaminopryrimidine deaminase (25drapp) | 2,5-Diamino-6-(ribosylamino)-4-(3H)-pyrimidinone 5-phosphate + H2O + H+ -> 5-Amino-6-(5-phosphoribosylamino)uracil + Ammonium | cytoplasm | 3.5.4.26 | 374932.4."1184_2_5.peg or 374932.4.1185_2_5".peg | -
5-amino-6-(5-phosphoribosylamino)uracil reductase | 5-Amino-6-(5-phosphoribosylamino)uracil + H+ + NADPH -> 5-Amino-6-(5-phosphoribitylamino)uracil + NADP+ | cytoplasm | 1.1.1.193 | 374932.4."1184_2_5.peg or 374932.4.1185_2_5".peg | -
pyrimidine phosphatase | 5-Amino-6-(5-phosphoribitylamino)uracil + H2O -> 4-(1-D-Ribitylamino)-5-aminouracil + phosphate | cytoplasm | 3.1.3.- | - | -
Ferroxidase | 4 Fe2+ + 4 H+ + O2 -> 4 Fe3+ + 2 H2O | cytoplasm | 1.16.3.1 | CGSHIHH_RS00035 | -
GTP cyclohydrolase II | GTP + 3 H2O -> 2,5-Diamino-6-hydroxy-4-(5-phosphoribosylamino)-pyrimidine + Formate + 2 H+ + Diphosphate | cytoplasm | 3.5.4.25 | 374932.4.1311.peg | -
diaminohydroxyphosphoribosylaminopyrimidine deaminase | 2,5-Diamino-6-hydroxy-4-(5-phosphoribosylamino)-pyrimidine + H2O + H+ -> 5-Amino-6-(5-phosphoribosylamino)uracil + Ammonium | cytoplasm | 3.5.4.26 | - | -
GTP diphosphokinase | ATP + GTP -> AMP + Guanosine 3-diphosphate 5-triphosphate + H+ | cytoplasm | 2.7.6.5 | CGSHIHH_RS01610 or CGSHIHH_RS03450 | -
5-Nucleotidase (dTMP) | H2O + NMN -> phosphate + N-Ribosylnicotinamide | cytoplasm | 3.1.3.35, 3.1.3.5, 3.1.3.89 | CGSHIHH_RS06015 or CGSHIHH_RS00835 | -

Genes: 374932.4."1184_2_5.peg, 374932.4.1185_2_5".peg, 374932.4.628_6.peg, CGSHIHH_RS00035, 374932.4.1205_17_19.peg, 374932.4.1311.peg, CGSHIHH_RS01610, CGSHIHH_RS03450, CGSHIHH_RS06015, CGSHIHH_RS00835, 374932.4.183_8.peg, 374932.4.1422_10.peg

Subsystem: Vitamin B2 metabolism